Path2Models BMID000000142727: Pyruvate metabolism
Organism: Streptococcus thermophilus JIM 8232
24 reactions and 25 genes.
The model assigns no subsystems; reactions are grouped by the KEGG pathway of their KEGG reaction, so a group may be only a fragment of its pathway. Arrows are two-way because the pipeline did not curate directions.

- CoA + acetyl phosphate(2-) <=> acetyl-CoA(4-) + phosphate in the intracellular. acetyl-CoA:phosphate acetyltransferase (EC 2.3.1.8), encoded by STH8232_1681. KEGG R00230.
- dihydrolipoylprotein + acetyl-CoA(4-) <=> CoA + [Dihydrolipoyllysine-residue acetyltransferase] S-acetyldihydrolipoyllysine in the intracellular. acetyl-CoA:enzyme N6-(dihydrolipoyl)lysine S-acetyltransferase (EC 2.3.1.12), encoded by STH8232_1236 or STH8232_1235 or STH8232_1238 or STH8232_1239. KEGG R02569.
- H(+) + [Dihydrolipoyllysine-residue acetyltransferase] S-acetyldihydrolipoyllysine + Thiamine diphosphate <=> 2-Hydroxyethyl-ThPP + Enzyme N6-(lipoyl)lysine in the intracellular. R03270 (EC 1.2.4.1), encoded by STH8232_1238 or STH8232_1239 or STH8232_1235 or STH8232_1236. KEGG R03270.
- H(+) + H(+) + pyruvate + Thiamine diphosphate <=> CO(2) + 2-Hydroxyethyl-ThPP in the intracellular. pyruvate:thiamin diphosphate acetaldehydetransferase (decarboxylating) (EC 1.2.4.1, 2.2.1.6, 4.1.1.1), encoded by STH8232_1238 or STH8232_1239 or STH8232_1123 or STH8232_2156 or STH8232_2157 or STH8232_1235 or STH8232_1236. KEGG R00014.
- H(+) + oxaloacetate + phosphate <=> CO(2) + H2O + phosphoenolpyruvate in the intracellular. phosphate:oxaloacetate carboxy-lyase (adding phosphate;phosphoenolpyruvate-forming) (EC 4.1.1.31), encoded by STH8232_0911. KEGG R00345.
- H(+) + CO(2) + reduced ferredoxin + acetyl-CoA(4-) <=> CoA + oxidized ferredoxin + pyruvate in the intracellular. pyruvate:ferredoxin 2-oxidoreductase (CoA-acetylating) (EC 1.2.7.-, 1.2.7.1), encoded by STH8232_1235 or STH8232_1236 or STH8232_1238 or STH8232_1239 or STH8232_1908. KEGG R01196.
- H(+) + NADH(2-) + pyruvate <=> (S)-lactate + NAD(+) in the intracellular. (S)-Lactate:NAD+ oxidoreductase (EC 1.1.1.27), encoded by STH8232_0838 or STH8232_1504. KEGG R00703.
- 2 H(+) + pyruvate + 2 ferrocytochrome c <=> (S)-lactate + 2 ferricytochrome c in the intracellular. (S)-Lactate:ferricytochrome-c 2-oxidoreductase (EC 1.1.2.3), encoded by STH8232_0838 or STH8232_1504. KEGG R00196.
- pyruvate + (S)-malate <=> (S)-lactate + oxaloacetate in the intracellular. (S)-Lactate:oxaloacetate oxidoreductase (EC 1.1.99.7), encoded by STH8232_0838 or STH8232_1504. KEGG R01447.
- CO(2) + ADP + phosphoenolpyruvate <=> ATP + oxaloacetate in the intracellular. ATP:oxaloacetate carboxy-lyase (transphosphorylating;phosphoenolpyruvate-forming) (EC 4.1.1.49), encoded by STH8232_0911. KEGG R00341.
- H(+) + oxaloacetate + GTP <=> CO(2) + GDP(2-) + phosphoenolpyruvate in the intracellular. GTP:oxaloacetate carboxy-lyase (adding GTP;phosphoenolpyruvate-forming) (EC 4.1.1.32), encoded by STH8232_0911. KEGG R00431.
- H(+) + CO(2) + phosphoenolpyruvate + IDP <=> ITP(3-) + oxaloacetate in the intracellular. ITP:oxaloacetate carboxy-lyase (adding ITP; phosphoenolpyruvate-forming) (EC 4.1.1.32, 4.1.1.49), encoded by STH8232_0911. KEGG R00726.
- pyruvate + ATP <=> H(+) + ADP + phosphoenolpyruvate in the intracellular. ATP:pyruvate 2-O-phosphotransferase (EC 2.7.1.40), encoded by STH8232_1401 or STH8232_1108. KEGG R00200.
- pyruvate + ribonucleoside triphosphate <=> ribonucleoside diphosphate + phosphoenolpyruvate in the intracellular. NTP:pyruvate O2-phosphotransferase (EC 2.7.1.40), encoded by STH8232_1401. KEGG R02320.
- H2O + pyruvate + ATP <=> 2 H(+) + AMP + phosphoenolpyruvate + phosphate in the intracellular. ATP:pyruvate,water phosphotransferase (EC 2.7.9.2), encoded by STH8232_1401. KEGG R00199.
- H(+) + NADH(2-) + Enzyme N6-(lipoyl)lysine <=> dihydrolipoylprotein + NAD(+) in the intracellular. enzyme N6-(dihydrolipoyl)lysine:NAD+ oxidoreductase (EC 1.8.1.4), encoded by STH8232_1235 or STH8232_1236 or STH8232_1238 or STH8232_1239. KEGG R07618.
- H(+) + NADH(2-) + acetyl-CoA(4-) <=> CoA + acetaldehyde + NAD(+) in the intracellular. acetaldehyde:NAD+ oxidoreductase (CoA-acetylating) (EC 1.2.1.10), encoded by STH8232_2167 or STH8232_2168 or STH8232_2171. KEGG R00228.
- CoA + pyruvate <=> acetyl-CoA(4-) + formate in the intracellular. Acetyl-CoA:formate C-acetyltransferase (EC 1.97.1.4, 2.3.1.54), encoded by STH8232_1908 or STH8232_1235 or STH8232_1236 or STH8232_1238 or STH8232_1239. KEGG R00212.
- H2O + acetyl-CoA(4-) + 3-methyl-2-oxobutanoate <=> H(+) + CoA + (2S)-2-isopropylmalate(2-) in the intracellular. acetyl-CoA:3-methyl-2-oxobutanoate C-acetyltransferase (thioester-hydrolysing, carboxymethyl-forming) (EC 2.3.3.13, 4.1.3.12), encoded by STH8232_1409. KEGG R01213.
- H(+) + malonyl-CoA(5-) + ADP + phosphate <=> acetyl-CoA(4-) + ATP + bicarbonate in the intracellular. Acetyl-CoA:carbon-dioxide ligase (ADP-forming) (EC 6.4.1.2), encoded by STH8232_0497 or STH8232_0500 or STH8232_0501 or STH8232_0502. KEGG R00742.
- acetyl phosphate(2-) + ADP <=> acetate + ATP in the intracellular. ATP:acetate phosphotransferase (EC 2.7.2.1, 2.7.2.15), encoded by STH8232_2140. KEGG R00315.
- H2O + acetyl phosphate(2-) <=> H(+) + acetate + phosphate in the intracellular. Acetyl phosphate phosphohydrolase (EC 3.6.1.7), encoded by STH8232_0340. KEGG R00317.
- acetyl phosphate(2-) + phosphate <=> diphosphate(3-) + acetate in the intracellular. diphosphate:acetate phosphotransferase (EC 2.7.2.12), encoded by STH8232_2140. KEGG R00320.
- methylglyoxal + glutathione <=> (R)-S-lactoylglutathionate(1-) in the intracellular. (R)-S-Lactoylglutathione methylglyoxal-lyase (isomerizing) (EC 4.4.1.5), encoded by STH8232_1754. KEGG R02530.

Genes: STH8232_1238, STH8232_1239, STH8232_1123, STH8232_2156, STH8232_2157, STH8232_1235, STH8232_1236, STH8232_0838, STH8232_1504, STH8232_1401, STH8232_1108, STH8232_1409, STH8232_2167, STH8232_2168, STH8232_2171, STH8232_1681, STH8232_2140, STH8232_0911, STH8232_1754, STH8232_1908, STH8232_0497, STH8232_0500, STH8232_0501, STH8232_0502, STH8232_0340